mcapsBath (ChristianLieven/memote-m-capsulatus): Transport, Inner Membrane
Organism: an organism or community that the file does not name
23 reactions and 20 genes.
The model file names no subsystems; reactions are grouped by the subsystem or pathway that their identifiers have in BiGG, VMH, KEGG or MetaCyc, so a group may be only a fragment of its pathway.

reaction | equation | compartment | EC | gene rule | PMID
MEOHtrpp: Methanol reversible transport via diffusion (periplasm) | methanol [periplasm] ⇌ methanol [cytosol] | several | - | - | -
FALDtpp: Diffusion Formaldehyde between Periplasm and Cytosol | formaldehyde [periplasm] ⇌ formaldehyde [cytosol] | several | - | - | -
H2Otpp: Diffusion H2O between Periplasm and Cytosol | H2O [periplasm] ⇌ H2O [cytosol] | several | - | - | -
NO3t2pp: Nitrate transport in via proton symport (periplasm) | ATP [cytosol] + H2O [cytosol] + H(+) [periplasm] + nitrate [periplasm] → ADP [cytosol] + H(+) [cytosol] + nitrate [cytosol] + phosphate [cytosol] | several | - | MCA0589 or MCA0594 | -
ASO3t8pp: Arsenite efflux via ATP hydrolysis (periplasm) | Arsenite [cytosol] + ATP [cytosol] + H2O [cytosol] → ADP [cytosol] + Arsenite [periplasm] + H(+) [cytosol] + phosphate [cytosol] | several | 3.6.3.16 | MCA1346 and MCA0791 | -
CA2abcpp: Calcium efflux via ABC system (periplasm) | ATP [cytosol] + Ca(2+) [cytosol] + H2O [cytosol] → ADP [cytosol] + Ca(2+) [periplasm] + H(+) [cytosol] + phosphate [cytosol] | several | 3.6.3, 3.6.3.8 | MCA0095 or MCA0449 or MCA1004 or MCA1761 | -
ZN2t4pp: Zinc transport out via antiport (periplasm) | H(+) [periplasm] + K(+) [periplasm] + Zinc [cytosol] → H(+) [cytosol] + K(+) [cytosol] + Zinc [periplasm] | several | - | MCA1900 | -
CD2t4pp: Cadmium transport out via antiport (periplasm) | Cadmium [cytosol] + H(+) [periplasm] + K(+) [periplasm] → Cadmium [periplasm] + H(+) [cytosol] + K(+) [cytosol] | several | - | MCA1900 | -
ASPt2_2pp: Aspartate transport via proton symport (2 H) (periplasm) | L-aspartate(1-) [periplasm] + 2 H(+) [periplasm] → L-aspartate(1-) [cytosol] + 2 H(+) [cytosol] | several | - | MCA1872 | -
FUMt2_2pp: Fumarate transport via proton symport (2 H) (periplasm) | fumarate(2-) [periplasm] + 2 H(+) [periplasm] → fumarate(2-) [cytosol] + 2 H(+) [cytosol] | several | - | MCA1872 | -
MALt2_2pp: Malate transport via proton symport (2 H) (periplasm) | 2 H(+) [periplasm] + (S)-malate [periplasm] → 2 H(+) [cytosol] + (S)-malate [cytosol] | several | - | MCA1872 | -
OROTt2_2pp: Orotate transport via proton symport (2 H) (periplasm) | 2 H(+) [periplasm] + orotate [periplasm] → 2 H(+) [cytosol] + orotate [cytosol] | several | - | MCA1872 | -
SUCCt2_2pp: Succinate transport via proton symport (2 H) (periplasm) | 2 H(+) [periplasm] + succinate(2-) [periplasm] → 2 H(+) [cytosol] + succinate(2-) [cytosol] | several | - | MCA1872 | -
PYRt4pp: Pyruvate transport via sodium symport | Na(+) [periplasm] + pyruvate [periplasm] → Na(+) [cytosol] + pyruvate [cytosol] | several | - | MCA1875 | -
ADEt2rpp: Adenine transport via proton symport (reversible) (periplasm) | adenine [periplasm] + H(+) [periplasm] ⇌ adenine [cytosol] + H(+) [cytosol] | several | - | MCA1664 | -
GUAt2pp: Guanine transport in via proton symport (periplasm) | guanine [periplasm] + H(+) [periplasm] ⇌ guanine [cytosol] + H(+) [cytosol] | several | - | MCA1664 | -
XANt2pp: Xanthine transport in via proton symport (periplasm) | guanine [periplasm] + H(+) [periplasm] ⇌ guanine [cytosol] + H(+) [cytosol] | several | - | MCA1664 | -
PIt7ipp: Phosphate transport in via three Na+ symporter (periplasm) | 3 Na(+) [periplasm] + phosphate [periplasm] → 3 Na(+) [cytosol] + phosphate [cytosol] | several | - | MCA0070 | -
PHEMEabcpp: Protoheme transport via ABC system (periplasm) | ATP [cytosol] + H2O [cytosol] + heme b [cytosol] → ADP [cytosol] + H(+) [cytosol] + heme b [periplasm] + phosphate [cytosol] | several | 3.6.3.41 | MCA0952 and MCA0953 and MCA0954 | -
PTRCabcpp: Putrescine transport via ABC system (periplasm) | ATP [cytosol] + H2O [cytosol] + putrescine [periplasm] → ADP [cytosol] + H(+) [cytosol] + phosphate [cytosol] + putrescine [cytosol] | several | 3.6.3.31 | MCA0869 and MCA0870 and MCA0871 | -
SPMDabcpp: Spermidine transport via ABC system (periplasm) | ATP [cytosol] + H2O [cytosol] + spermidine(3+) [periplasm] → ADP [cytosol] + H(+) [cytosol] + phosphate [cytosol] + spermidine(3+) [cytosol] | several | 3.6.3.31 | MCA0869 and MCA0870 and MCA0871 | -
FE2Gabcpp: Iron (II) transport via ABC system (GTP) (periplasm) | Fe2+ [periplasm] + GTP [cytosol] + H2O [cytosol] → Fe(2+) [cytosol] + GDP(2-) [cytosol] + H(+) [cytosol] + phosphate [cytosol] | several | - | MCA1097 | -
N2trpp: Nitrogen exchange, diffusion (periplasm) | dinitrogen [periplasm] ⇌ dinitrogen [cytosol] | several | - | - | -